2-oxoisovalerate decarboxylation to isobutanoyl-CoA in an organism or community that the file does not name
Subsystem of akk_GCF_026072915.1 (Zhangjyfree/fast-mic-manuscript), a genome-scale metabolic model of an organism or community that the file does not name. It holds 7 reactions and 5 genes.

1. pyruvate:NAD+ 2-oxidoreductase (CoA-acetylating), EC 1.8.1.4
   Pyruvate + NAD + CoA → CO2 + NADH + Acetyl-CoA  (cytosol)
   Genes: NZ_AP025943_1_908
   KEGG R00209; MetaNetX MNXR102425

2. glycine synthase, EC 1.4.4.2
   NAD + Glycine + Tetrahydrofolate → CO2 + NH3 + NADH + 5-10-Methylenetetrahydrofolate  (cytosol)
   Genes: NZ_AP025943_1_1427
   KEGG R01221; MetaNetX MNXR100330

3. Dihydrolipoamide:NAD+ oxidoreductase, EC 1.8.1.4
   NAD + Dihydrolipoamide ⇌ H+ + NADH + Lipoamide  (cytosol)
   Genes: NZ_AP025943_1_46
   KEGG R01698; MetaNetX MNXR100066

4. 2-oxoadipate dehydrogenase complex, EC 1.2.4.2
   H+ + NAD + CoA + 2-Oxoadipate → CO2 + NADH + Glutaryl-CoA  (cytosol)
   Genes: NZ_AP025943_1_2086 or NZ_AP025943_1_2087 or NZ_AP025943_1_46
   KEGG R01933; MetaNetX MNXR94818

5. dihydrolipoylprotein:NAD+ oxidoreductase, EC 1.8.1.4
   NAD + Dihydrolipolprotein ⇌ H+ + NADH + Lipoylprotein  (cytosol)
   Genes: NZ_AP025943_1_46
   KEGG R03815; MetaNetX MNXR100069

6. 2-Oxoglutarate dehydrogenase complex, EC 1.2.4.2
   NAD + CoA + 2-Oxoglutarate → CO2 + NADH + Succinyl-CoA  (cytosol)
   Genes: NZ_AP025943_1_2086 or NZ_AP025943_1_2087 or NZ_AP025943_1_46
   KEGG R08549; MetaNetX MNXR95655

7. enzyme N6-(dihydrolipoyl)lysine:NAD+ oxidoreductase, EC 1.8.1.4
   NAD + Dihydrolipoamide-E ⇌ H+ + NADH + Enzyme N6-(lipoyl)lysine  (cytosol)
   Genes: NZ_AP025943_1_46